Redox Metabolism in an organism or community that the file does not name
Subsystem of SRR9206286.asm1 (Gibbons-Lab/2021_microbiome_course_data), a genome-scale metabolic model of an organism or community that the file does not name. It holds 7 reactions and 7 genes.
The model file names no subsystems; reactions are grouped by the subsystem or pathway that their identifiers have in BiGG, VMH, KEGG or MetaCyc, so a group may be only a fragment of its pathway.

reaction | equation | compartment | EC | gene rule | PMID
ALDD1: Aldehyde dehydrogenase  formaldehyde  NAD | Formaldehyde + H2O + NAD+ => Formate + 2 H+ + NADH | cytosol | 1.2.1.46 | k141_202_4 or k141_62_116 | -
CYTBD2 | 2 H+ [cytosol] + Menaquinol 8 [cytosol] + 0.5 O2 [cytosol] => H2O [cytosol] + 2 H+ [extracellular space] + Menaquinone 8 [cytosol] | several | - | k141_187_123 | -
MYCTR | 2 Mycothiol (reduced) + NADP+ <=> H+ + Mycothiol (oxidized - dimer) + NADPH | cytosol | - | k141_219_30 | -
MYCTR2 | Oxidized glutathione + 2 Mycothiol (reduced) => 2 Reduced glutathione + Mycothiol (oxidized - dimer) | cytosol | - | k141_219_30 | -
NMO: Nitronate Monooxygenase | Ethanolamine + Reduced FMN + O2 => Acetaldehyde + FMN C17H19N4O9P + Nitrite + 6 H+ | cytosol | - | k141_116_5 or k141_219_43 | -
CMCBTFL | Carboxymycobactin T (R=8 carbon, final carbon is carboxyl group) [cytosol] + Iron (Fe3+) [extracellular space] => Iron(III) chelated carboxymycobactin T (R=8 carbon, final carbon is carboxyl group) [cytosol] | several | - | k141_21_23 | -
CMCBTFU | Iron(III) chelated carboxymycobactin T (R=8 carbon, final carbon is carboxyl group) => Carboxymycobactin T (R=8 carbon, final carbon is carboxyl group) + Iron (Fe3+) + H+ | cytosol | - | k141_21_23 | -